A KEGG organism pathway
Organism: Lacticaseibacillus chiayiensis (Prokaryotes > Bacteria > Bacilli > Lacticaseibacillus) (part 2 of 4)
Genes are placed on KEGG's reference pathway by orthology. The organism may not use every step.

[Reaction sequence 20 (genes listed for only part of it)]
Step 1: Acetyl-CoA <=> Malonyl-CoA. ATP + Acetyl-CoA + HCO3- <=> ADP + Orthophosphate + Malonyl-CoA (R00742, EC 6.4.1.2). Catalysed by acetyl-CoA carboxylase, biotin carboxylase subunit: KG086_09290; acetyl-CoA carboxylase carboxyl transferase subunit alpha: KG086_09280; acetyl-CoA carboxylase carboxyl transferase subunit beta: KG086_09285; acetyl-CoA carboxylase biotin carboxyl carrier protein: accB (KG086_09300).
Step 2: Malonyl-CoA <=> Malonyl-[acyl-carrier protein]. Malonyl-CoA + Acyl-carrier protein <=> CoA + Malonyl-[acyl-carrier protein] (R01626, EC 2.3.1.39). Catalysed by [acyl-carrier-protein] S-malonyltransferase: KG086_09315.
Step 3: From the substrate of step 1: Acetyl-CoA <=> Acetyl-[acyl-carrier protein]. Reaction R01624. No gene is listed for this step.
Step 4: Acetyl-[acyl-carrier protein] + Malonyl-[acyl-carrier protein] <=> Acetoacetyl-[acp]. Reaction R04355 (fabF), as in step 1 of reaction sequence 1.
  Alternative to steps 3-4: Acetyl-CoA + Malonyl-[acyl-carrier protein] <=> Acetoacetyl-[acp]. Acetyl-CoA + Malonyl-[acyl-carrier protein] <=> Acetoacetyl-[acp] + CoA + CO2 (R10707, EC 2.3.1.180). Catalysed by 3-oxoacyl-[acyl-carrier-protein] synthase III: KG086_09330.

[Reaction sequence 21]
Step 1: D-Glucose 1-phosphate <=> dTDP-glucose. dTTP + D-Glucose 1-phosphate <=> Diphosphate + dTDP-glucose (R02328, EC 2.7.7.24). Catalysed by glucose-1-phosphate thymidylyltransferase: rfbA (KG086_08940).
Step 2: dTDP-glucose <=> dTDP-4-oxo-6-deoxy-D-glucose. dTDP-glucose <=> dTDP-4-oxo-6-deoxy-D-glucose + H2O (R06513, EC 4.2.1.46). Catalysed by dTDP-glucose 4,6-dehydratase: rfbB (KG086_08930).
Step 3: dTDP-4-oxo-6-deoxy-D-glucose <=> dTDP-4-dehydro-beta-L-rhamnose (R06514, EC 5.1.3.13). Catalysed by dTDP-4-dehydrorhamnose 3,5-epimerase: rfbC (KG086_08935).
Step 4: dTDP-4-dehydro-beta-L-rhamnose <=> dTDP-L-rhamnose. dTDP-L-rhamnose + NADP+ <=> dTDP-4-dehydro-beta-L-rhamnose + NADPH + H+ (R02777, EC 1.1.1.133). Catalysed by dTDP-4-dehydrorhamnose reductase: rfbD (KG086_08925).

[Reaction sequence 22]
Step 1: 5-(2-Hydroxyethyl)-4-methylthiazole <=> 4-Methyl-5-(2-phosphooxyethyl)thiazole. ATP + 5-(2-Hydroxyethyl)-4-methylthiazole <=> ADP + 4-Methyl-5-(2-phosphooxyethyl)thiazole (R04448, EC 2.7.1.50). Catalysed by hydroxyethylthiazole kinase: KG086_01365.
Step 2: New starting compound: 4-Amino-5-hydroxymethyl-2-methylpyrimidine <=> 4-Amino-2-methyl-5-(phosphooxymethyl)pyrimidine. ATP + 4-Amino-5-hydroxymethyl-2-methylpyrimidine <=> ADP + 4-Amino-2-methyl-5-(phosphooxymethyl)pyrimidine (R03471, EC 2.7.1.49). Catalysed by hydroxymethylpyrimidine/phosphomethylpyrimidine kinase: thiD (KG086_01375), thiD (KG086_02770).
Step 3: 4-Amino-2-methyl-5-(phosphooxymethyl)pyrimidine <=> 4-Amino-5-hydroxymethyl-2-methylpyrimidine diphosphate. ATP + 4-Amino-2-methyl-5-(phosphooxymethyl)pyrimidine <=> ADP + 4-Amino-5-hydroxymethyl-2-methylpyrimidine diphosphate (R04509, EC 2.7.4.7). Catalysed by hydroxymethylpyrimidine/phosphomethylpyrimidine kinase: thiD.
Step 4: 4-Amino-5-hydroxymethyl-2-methylpyrimidine diphosphate + 4-Methyl-5-(2-phosphooxyethyl)thiazole <=> Thiamin monophosphate. 4-Amino-5-hydroxymethyl-2-methylpyrimidine diphosphate + 4-Methyl-5-(2-phosphooxyethyl)thiazole <=> Diphosphate + Thiamin monophosphate (R03223, EC 2.5.1.3). Catalysed by thiamine-phosphate pyrophosphorylase: KG086_01370.

[Reaction sequence 23]
Step 1: Dimethylallyl diphosphate + Isopentenyl diphosphate <=> Geranyl diphosphate. Dimethylallyl diphosphate + Isopentenyl diphosphate <=> Diphosphate + Geranyl diphosphate (R01658, EC 2.5.1.1). Catalysed by geranylgeranyl diphosphate synthase, type II: KG086_07185.
Step 2: Geranyl diphosphate + Isopentenyl diphosphate <=> trans,trans-Farnesyl diphosphate. Geranyl diphosphate + Isopentenyl diphosphate <=> Diphosphate + trans,trans-Farnesyl diphosphate (R02003, EC 2.5.1.10). Catalysed by geranylgeranyl diphosphate synthase, type II: KG086_07185.
Step 3: trans,trans-Farnesyl diphosphate + Isopentenyl diphosphate <=> Geranylgeranyl diphosphate. trans,trans-Farnesyl diphosphate + Isopentenyl diphosphate <=> Diphosphate + Geranylgeranyl diphosphate (R02061, EC 2.5.1.29). Catalysed by geranylgeranyl diphosphate synthase, type II: KG086_07185.

[Reaction sequence 24]
Step 1: L-Glutamate <=> L-Glutamyl 5-phosphate. ATP + L-Glutamate <=> ADP + L-Glutamyl 5-phosphate (R00239, EC 2.7.2.11). Catalysed by glutamate 5-kinase: proB (KG086_10405).
Step 2: L-Glutamyl 5-phosphate <=> L-Glutamate 5-semialdehyde. L-Glutamate 5-semialdehyde + Orthophosphate + NADP+ <=> L-Glutamyl 5-phosphate + NADPH + H+ (R03313, EC 1.2.1.41). Catalysed by glutamate-5-semialdehyde dehydrogenase: KG086_10400.
Step 3: L-Glutamate 5-semialdehyde <=> (S)-1-Pyrroline-5-carboxylate. L-Glutamate 5-semialdehyde <=> (S)-1-Pyrroline-5-carboxylate + H2O (R03314). Non-enzymatic.
Step 4: (S)-1-Pyrroline-5-carboxylate <=> L-Proline. L-Proline + NADP+ <=> (S)-1-Pyrroline-5-carboxylate + NADPH + H+ (R01251, EC 1.5.1.2). Catalysed by pyrroline-5-carboxylate reductase: proC (KG086_07995).

[Reaction sequence 25]
Step 1: alpha-D-Glucose <=> alpha-D-Glucose 6-phosphate. Reaction R01786 (KG086_07290), as in step 1 of reaction sequence 4.
Step 2: alpha-D-Glucose 6-phosphate <=> D-Glucose 1-phosphate. D-Glucose 1-phosphate <=> alpha-D-Glucose 6-phosphate (R00959, EC 5.4.2.2). Catalysed by phosphoglucomutase: KG086_03965.
Step 3: D-Glucose 1-phosphate <=> UDP-glucose. UTP + D-Glucose 1-phosphate <=> Diphosphate + UDP-glucose (R00289, EC 2.7.7.9). Catalysed by UTP--glucose-1-phosphate uridylyltransferase: galU (KG086_04585).

[Reaction sequence 26]
Step 1: L-Serine <=> O-Acetyl-L-serine. L-Serine + Acetyl-CoA <=> O-Acetyl-L-serine + CoA (R00586, EC 2.3.1.30). Catalysed by serine O-acetyltransferase: KG086_01960.
Step 2: O-Acetyl-L-serine + Hydrogen sulfide <=> L-Cysteine. O-Acetyl-L-serine + Hydrogen sulfide <=> L-Cysteine + Acetate (R00897, EC 2.5.1.47). Catalysed by cysteine synthase: cysK (KG086_01965).

[Reaction sequence 27]
Step 1: Acetyl-CoA <=> Acetyl phosphate. Acetyl-CoA + Orthophosphate <=> CoA + Acetyl phosphate (R00230, EC 2.3.1.8). Catalysed by phosphate acetyltransferase: pta (KG086_04145).
Step 2: Acetyl phosphate <=> Acetate. ATP + Acetate <=> ADP + Acetyl phosphate (R00315, EC 2.7.2.1). Catalysed by acetate kinase: KG086_00725, KG086_09580.

[Reaction sequence 28 (genes listed for only part of it)]
Step 1: beta-D-Glucose 6-phosphate <=> D-Glucono-1,5-lactone 6-phosphate. Reaction R02736 (KG086_03115), as in step 1 of reaction sequence 14. Alternatively: Reaction R10907 (KG086_03115), as in step 1 of reaction sequence 14.
Step 2: D-Glucono-1,5-lactone 6-phosphate <=> 6-Phospho-D-gluconate. Reaction R02035 (KG086_03760), as in step 2 of reaction sequence 14.
Step 3: 6-Phospho-D-gluconate <=> D-Ribulose 5-phosphate. Reaction R01528 (gndA), as in step 3 of reaction sequence 14. Alternatively: Reaction R10221 (gndA), as in step 3 of reaction sequence 14.
Step 4: D-Ribulose 5-phosphate <=> D-Xylulose 5-phosphate (R01529, EC 5.1.3.1). Catalysed by ribulose-phosphate 3-epimerase: KG086_07110.
Step 5: From the product of step 3: D-Ribulose 5-phosphate <=> D-Ribose 5-phosphate. D-Ribose 5-phosphate <=> D-Ribulose 5-phosphate (R01056, EC 5.3.1.6). Catalysed by ribose 5-phosphate isomerase A: rpiA (KG086_12350).
Step 6: D-Ribose 5-phosphate + D-Xylulose 5-phosphate <=> Sedoheptulose 7-phosphate + D-Glyceraldehyde 3-phosphate. Reaction R01641. No gene is listed for this step.
Step 7: Sedoheptulose 7-phosphate + D-Glyceraldehyde 3-phosphate <=> D-Erythrose 4-phosphate + D-Fructose 6-phosphate. Reaction R08575. No gene is listed for this step.
Step 8: D-Erythrose 4-phosphate + D-Xylulose 5-phosphate <=> D-Fructose 6-phosphate + D-Glyceraldehyde 3-phosphate. Reaction R01067. No gene is listed for this step.
Step 9: D-Fructose 6-phosphate <=> alpha-D-Glucose 6-phosphate. Reaction R13199 (KG086_04795), as in step 2 of reaction sequence 4.
Step 10: alpha-D-Glucose 6-phosphate <=> beta-D-Glucose 6-phosphate (R02739, EC 5.3.1.9). Catalysed by glucose-6-phosphate isomerase: KG086_04795.

[Reaction sequence 29]
Step 1: L-Glutamine <=> Carbamoyl phosphate. 2 ATP + L-Glutamine + HCO3- + H2O <=> 2 ADP + Orthophosphate + L-Glutamate + Carbamoyl phosphate (R00575, EC 6.3.5.5). Catalysed by carbamoyl-phosphate synthase large subunit: carB (KG086_06330); carbamoyl-phosphate synthase small subunit: KG086_06335.
Step 2: Carbamoyl phosphate <=> N-Carbamoyl-L-aspartate. Carbamoyl phosphate + L-Aspartate <=> Orthophosphate + N-Carbamoyl-L-aspartate (R01397, EC 2.1.3.2). Catalysed by aspartate carbamoyltransferase catalytic subunit: KG086_06345.
Step 3: N-Carbamoyl-L-aspartate <=> (S)-Dihydroorotate. (S)-Dihydroorotate + H2O <=> N-Carbamoyl-L-aspartate (R01993, EC 3.5.2.3). Catalysed by dihydroorotase: KG086_06340, KG086_12625.
Step 4: (S)-Dihydroorotate <=> Orotate. (S)-Dihydroorotate + Fumarate <=> Orotate + Succinate (R01867, EC 1.3.98.1). Catalysed by dihydroorotate dehydrogenase (fumarate): KG086_07665. Alternatively: (S)-Dihydroorotate + NAD+ <=> Orotate + H+ + NADH (R01869, EC 1.3.1.14). Catalysed by dihydroorotate dehydrogenase (NAD+) catalytic subunit: KG086_06325.
Step 5: Orotate + 5-Phospho-alpha-D-ribose 1-diphosphate <=> Orotidine 5'-phosphate. Orotidine 5'-phosphate + Diphosphate <=> Orotate + 5-Phospho-alpha-D-ribose 1-diphosphate (R01870, EC 2.4.2.10). Catalysed by orotate phosphoribosyltransferase: KG086_06315.
Step 6: Orotidine 5'-phosphate <=> UMP. Orotidine 5'-phosphate <=> UMP + CO2 (R00965, EC 4.1.1.23). Catalysed by orotidine-5'-phosphate decarboxylase: pyrF (KG086_06320).

[Reaction sequence 30 (genes listed for only part of it)]
Step 1: L-Aspartate <=> 4-Phospho-L-aspartate. Reaction R00480 (KG086_00440, KG086_09485), as in step 1 of reaction sequence 5.
Step 2: 4-Phospho-L-aspartate <=> L-Aspartate 4-semialdehyde. Reaction R02291 (KG086_00450), as in step 2 of reaction sequence 5.
Step 3: L-Aspartate 4-semialdehyde <=> L-Homoserine. Reaction R01773 (KG086_09480), as in step 3 of reaction sequence 9. Alternatively: Reaction R01775 (KG086_09480), as in step 3 of reaction sequence 9.
Step 4: L-Homoserine <=> O-Succinyl-L-homoserine. Reaction R01777. No gene is listed for this step.
Step 5: O-Succinyl-L-homoserine <=> L-Cystathionine. Reaction R03260. No gene is listed for this step.
Step 6: From the product of step 3: L-Homoserine <=> O-Phospho-L-homoserine. Reaction R01771 (thrB), as in step 4 of reaction sequence 9.
Step 7: O-Phospho-L-homoserine <=> L-Cystathionine. Reaction R13363. No gene is listed for this step.
Step 8: L-Cystathionine <=> L-Homocysteine. L-Cystathionine + H2O <=> L-Homocysteine + Ammonia + Pyruvate (R01286, EC 4.4.1.13). Catalysed by cysteine-S-conjugate beta-lyase: KG086_00275, KG086_02240; cysteine-S-conjugate beta-lyase: KG086_03695.
Step 9: L-Homocysteine <=> L-Methionine. 5-Methyltetrahydropteroyltri-L-glutamate + L-Homocysteine <=> Tetrahydropteroyltri-L-glutamate + L-Methionine (R04405, EC 2.1.1.14). Catalysed by 5-methyltetrahydropteroyltriglutamate--homocysteine methyltransferase: metE (KG086_02325).

[Reaction sequence 31 (genes listed for only part of it)]
Step 1: Acetyl-CoA <=> Acetoacetyl-CoA. 2 Acetyl-CoA <=> CoA + Acetoacetyl-CoA (R00238, EC 2.3.1.9). Catalysed by acetyl-CoA C-acetyltransferase: KG086_07890.
Step 2: Acetoacetyl-CoA + Acetyl-CoA <=> (S)-3-Hydroxy-3-methylglutaryl-CoA. (S)-3-Hydroxy-3-methylglutaryl-CoA + CoA <=> Acetyl-CoA + H2O + Acetoacetyl-CoA (R01978, EC 2.3.3.10). Catalysed by hydroxymethylglutaryl-CoA synthase: KG086_07880.
Step 3: (S)-3-Hydroxy-3-methylglutaryl-CoA <=> (R)-Mevalonate. Reaction R02082. No gene is listed for this step.
Step 4: (R)-Mevalonate <=> (R)-5-Phosphomevalonate. ATP + (R)-Mevalonate <=> ADP + (R)-5-Phosphomevalonate (R02245, EC 2.7.1.36). Catalysed by mevalonate kinase: mvk (KG086_06545).
Step 5: (R)-5-Phosphomevalonate <=> (R)-5-Diphosphomevalonate. ATP + (R)-5-Phosphomevalonate <=> ADP + (R)-5-Diphosphomevalonate (R03245, EC 2.7.4.2). Catalysed by phosphomevalonate kinase: KG086_04580.
Step 6: (R)-5-Diphosphomevalonate <=> Isopentenyl diphosphate. ATP + (R)-5-Diphosphomevalonate <=> ADP + Orthophosphate + Isopentenyl diphosphate + CO2 (R01121, EC 4.1.1.33). Catalysed by diphosphomevalonate decarboxylase: mvaD (KG086_06550).
Step 7: Isopentenyl diphosphate <=> Dimethylallyl diphosphate (R01123, EC 5.3.3.2). Catalysed by isopentenyl-diphosphate Delta-isomerase: fni (KG086_06555).

[Reaction sequence 32 (genes listed for only part of it)]
Step 1: Malonyl-[acyl-carrier protein] <=> Malonyl-[acp] methyl ester. Reaction R09543. No gene is listed for this step.
Step 2: Malonyl-[acp] methyl ester <=> 3-Ketoglutaryl-[acp] methyl ester. Malonyl-[acp] methyl ester + Malonyl-[acyl-carrier protein] <=> 3-Ketoglutaryl-[acp] methyl ester + CO2 + Acyl-carrier protein (R10115, EC 2.3.1.179). Catalysed by 3-oxoacyl-[acyl-carrier-protein] synthase II: fabF.
Step 3: 3-Ketoglutaryl-[acp] methyl ester <=> 3-Hydroxyglutaryl-[acp] methyl ester. 3-Ketoglutaryl-[acp] methyl ester + NADPH + H+ <=> 3-Hydroxyglutaryl-[acp] methyl ester + NADP+ (R10116, EC 1.1.1.100). Catalysed by 3-oxoacyl-[acyl-carrier protein] reductase: KG086_03815, KG086_09015, KG086_09310.
Step 4: 3-Hydroxyglutaryl-[acp] methyl ester <=> Enoylglutaryl-[acp] methyl ester. 3-Hydroxyglutaryl-[acp] methyl ester <=> Enoylglutaryl-[acp] methyl ester + H2O (R10117, EC 4.2.1.59). Catalysed by 3-hydroxyacyl-[acyl-carrier-protein] dehydratase: fabZ.
Step 5: Enoylglutaryl-[acp] methyl ester <=> Glutaryl-[acp] methyl ester. Reaction R10118. No gene is listed for this step.
Step 6: Glutaryl-[acp] methyl ester <=> 3-Ketopimeloyl-[acp] methyl ester. Glutaryl-[acp] methyl ester + Malonyl-[acyl-carrier protein] <=> 3-Ketopimeloyl-[acp] methyl ester + CO2 + Acyl-carrier protein (R10119, EC 2.3.1.179). Catalysed by 3-oxoacyl-[acyl-carrier-protein] synthase II: fabF.
Step 7: 3-Ketopimeloyl-[acp] methyl ester <=> 3-Hydroxypimeloyl-[acp] methyl ester. 3-Ketopimeloyl-[acp] methyl ester + NADPH + H+ <=> 3-Hydroxypimeloyl-[acp] methyl ester + NADP+ (R10120, EC 1.1.1.100). Catalysed by 3-oxoacyl-[acyl-carrier protein] reductase: KG086_03815, KG086_09015, KG086_09310.
Step 8: 3-Hydroxypimeloyl-[acp] methyl ester <=> Enoylpimeloyl-[acp] methyl ester. 3-Hydroxypimeloyl-[acp] methyl ester <=> Enoylpimeloyl-[acp] methyl ester + H2O (R10121, EC 4.2.1.59). Catalysed by 3-hydroxyacyl-[acyl-carrier-protein] dehydratase: fabZ.
Step 9: Enoylpimeloyl-[acp] methyl ester <=> Pimeloyl-[acyl-carrier protein] methyl ester. Reaction R10122. No gene is listed for this step.
Step 10: Pimeloyl-[acyl-carrier protein] methyl ester <=> Pimeloyl-[acyl-carrier protein]. Reaction R09725. No gene is listed for this step.

[Reaction sequence 33 (genes listed for only part of it)]
Step 1: Ammonia <=> L-Glutamine. ATP + L-Glutamate + Ammonia <=> ADP + Orthophosphate + L-Glutamine (R00253, EC 6.3.1.2). Catalysed by glutamine synthetase: KG086_01890, glnA (KG086_07255).
Step 2: L-Glutamine <=> Carbamoyl phosphate. Reaction R00575 (carB, KG086_06335), as in step 1 of reaction sequence 29.
Step 3: Carbamoyl phosphate <=> L-Citrulline. Reaction R01398. No gene is listed for this step.
Step 4: L-Citrulline <=> N-(L-Arginino)succinate. ATP + L-Citrulline + L-Aspartate <=> AMP + Diphosphate + N-(L-Arginino)succinate (R01954, EC 6.3.4.5). Catalysed by argininosuccinate synthase: KG086_13175.
Step 5: N-(L-Arginino)succinate <=> L-Arginine. N-(L-Arginino)succinate <=> Fumarate + L-Arginine (R01086, EC 4.3.2.1). Catalysed by argininosuccinate lyase: argH (KG086_13180).
Step 6: L-Arginine <=> CO2 + Ammonia. Reaction R13308. No gene is listed for this step.

[Reaction sequence 34 (genes listed for only part of it)]
Step 1: L-Methionine <=> S-Adenosyl-L-methionine. Orthophosphate + Diphosphate + S-Adenosyl-L-methionine <=> ATP + L-Methionine + H2O (R00177, EC 2.5.1.6). Catalysed by S-adenosylmethionine synthetase: metK (KG086_03625).
Step 2: S-Adenosyl-L-methionine <=> S-Adenosyl-L-homocysteine. Reaction R10404. No gene is listed for this step.
Step 3: S-Adenosyl-L-homocysteine <=> S-Ribosyl-L-homocysteine. S-Adenosyl-L-homocysteine + H2O <=> S-Ribosyl-L-homocysteine + Adenine (R00194, EC 3.2.2.9). Catalysed by adenosylhomocysteine nucleosidase: KG086_05555.
Step 4: S-Ribosyl-L-homocysteine <=> L-Homocysteine. S-Ribosyl-L-homocysteine <=> (S)-4,5-Dihydroxypentane-2,3-dione + L-Homocysteine (R01291, EC 4.4.1.21). Catalysed by S-ribosylhomocysteine lyase: KG086_03070.
Step 5: L-Homocysteine <=> L-Cystathionine. Reaction R10305. No gene is listed for this step.
Step 6: L-Cystathionine <=> L-Cysteine. Reaction R01001. No gene is listed for this step.

[Reaction sequence 35 (genes listed for only part of it)]
Step 1: D-Glucose 1-phosphate <=> UDP-glucose. Reaction R00289 (galU), as in step 3 of reaction sequence 25.
Step 2: UDP-glucose <=> Amylose. Reaction R00292. No gene is listed for this step.
Step 3: From the substrate of step 1: D-Glucose 1-phosphate <=> ADP-glucose. ATP + D-Glucose 1-phosphate <=> Diphosphate + ADP-glucose (R00948, EC 2.7.7.27). Catalysed by glucose-1-phosphate adenylyltransferase: glgD (KG086_08820).
Step 4: ADP-glucose <=> Amylose. ADP-glucose + Amylose <=> ADP + Amylose (R02421, EC 2.4.1.21). Catalysed by starch synthase: glgA (KG086_08815).
Step 5: Amylose <=> Starch. Reaction R02110. No gene is listed for this step.

[Reaction sequence 36]
Step 1: Starch <=> D-Glucose 1-phosphate. Starch + Orthophosphate <=> Amylose + D-Glucose 1-phosphate (R02111, EC 2.4.1.1). Catalysed by glycogen phosphorylase: KG086_08810.
Step 2: D-Glucose 1-phosphate <=> D-Glucose 6-phosphate (R08639, EC 5.4.2.2). Catalysed by phosphoglucomutase: KG086_03965.

[Reaction sequence 37 (genes listed for only part of it)]
Step 1: GMP <=> Guanosine. Reaction R01227. No gene is listed for this step.
Step 2: Guanosine <=> Guanine. Guanosine + Orthophosphate <=> Guanine + alpha-D-Ribose 1-phosphate (R02147, EC 2.4.2.1). Catalysed by purine-nucleoside phosphorylase: deoD (KG086_01185).
Step 3: Guanine <=> Xanthine. Guanine + H2O <=> Xanthine + Ammonia (R01676, EC 3.5.4.3). Catalysed by guanine deaminase: KG086_04825.
Step 4: Xanthine <=> Urate. Reaction R02103 or R02107. No gene is listed for this step.

[Further reactions]
  3-Oxohexanoyl-CoA <=> Butanoyl-CoA + Acetyl-CoA. Acetyl-CoA + Butanoyl-CoA <=> CoA + 3-Oxohexanoyl-CoA (R01177, EC 2.3.1.9). Catalysed by acetyl-CoA C-acetyltransferase: KG086_07890.
  Propenoyl-CoA <=> Propanoyl-CoA. Propanoyl-CoA + NADP+ <=> Propenoyl-CoA + NADPH + H+ (R00919, EC 1.3.1.-). Catalysed by acrylyl-CoA reductase (NADPH): KG086_02815.
  Fumarate <=> (S)-Malate. (S)-Malate <=> Fumarate + H2O (R01082, EC 4.2.1.2). Catalysed by fumarate hydratase, class II: KG086_10610.
  Catechol <=> 2-Hydroxymuconate semialdehyde. Catechol + Oxygen <=> 2-Hydroxymuconate semialdehyde (R00816, EC 1.13.11.2). Catalysed by catechol 2,3-dioxygenase: KG086_04890.
  2-Hydroxymuconate <=> gamma-Oxalocrotonate (R03966, EC 5.3.2.6). Catalysed by 4-oxalocrotonate tautomerase: KG086_06580.
  Acetaldehyde <=> Acetyl-CoA. Acetaldehyde + CoA + NAD+ <=> Acetyl-CoA + NADH + H+ (R00228, EC 1.2.1.10). Catalysed by acetaldehyde dehydrogenase / alcohol dehydrogenase: adhE (KG086_03105).
  4-Methylcatechol <=> 2-Hydroxy-5-methyl-cis,cis-muconic semialdehyde. 4-Methylcatechol + Oxygen <=> 2-Hydroxy-5-methyl-cis,cis-muconic semialdehyde (R05295, EC 1.13.11.2). Catalysed by catechol 2,3-dioxygenase: KG086_04890.
  2-Hydroxy-5-methyl-cis,cis-muconate <=> 2-Oxo-5-methyl-cis-muconate (R05389, EC 5.3.2.6). Catalysed by 4-oxalocrotonate tautomerase: KG086_06580.
  Pyruvate <=> Phosphoenolpyruvate. ATP + Pyruvate + Orthophosphate <=> AMP + Phosphoenolpyruvate + Diphosphate (R00206, EC 2.7.9.1). Catalysed by pyruvate, orthophosphate dikinase: ppdK (KG086_10345).
  Pyruvate <=> Oxaloacetate. ATP + Pyruvate + HCO3- <=> ADP + Orthophosphate + Oxaloacetate (R00344, EC 6.4.1.1). Catalysed by pyruvate carboxylase: KG086_05720.
  D-Erythrose 4-phosphate + Glycerone phosphate <=> Sedoheptulose 1,7-bisphosphate. Sedoheptulose 1,7-bisphosphate <=> Glycerone phosphate + D-Erythrose 4-phosphate (R01829, EC 4.1.2.13). Catalysed by fructose-bisphosphate aldolase, class II: KG086_01505, fba.
  7,8-Dihydroneopterin <=> 6-(Hydroxymethyl)-7,8-dihydropterin. 7,8-Dihydroneopterin <=> Glycolaldehyde + 6-(Hydroxymethyl)-7,8-dihydropterin (R03504, EC 4.1.2.25). Catalysed by 7,8-dihydroneopterin aldolase/epimerase/oxygenase: KG086_08480.
  Dihydropteroate <=> Dihydrofolate. ATP + Dihydropteroate + L-Glutamate <=> ADP + Orthophosphate + Dihydrofolate (R02237, EC 6.3.2.12, 6.3.2.17). Catalysed by dihydrofolate synthase / folylpolyglutamate synthase: KG086_05375.
  Dihydrofolate <=> Tetrahydrofolate. Tetrahydrofolate + NAD+ <=> Dihydrofolate + NADH + H+ (R00936, EC 1.5.1.3). Catalysed by dihydrofolate reductase: KG086_06055.
  Dihydrofolate <=> Tetrahydrofolate. Tetrahydrofolate + NADP+ <=> Dihydrofolate + NADPH + H+ (R00939, EC 1.5.1.3). Catalysed by dihydrofolate reductase: KG086_06055.
  5'-Methylthioadenosine <=> 5-Methylthio-D-ribose. 5'-Methylthioadenosine + H2O <=> Adenine + 5-Methylthio-D-ribose (R01401, EC 3.2.2.9). Catalysed by adenosylhomocysteine nucleosidase: KG086_05555.
  Pyruvate <=> (S)-2-Acetolactate. (S)-2-Acetolactate + CO2 <=> 2 Pyruvate (R00226, EC 2.2.1.6). Catalysed by acetolactate synthase I/II/III large subunit: alsS (KG086_08165).
  3-Methyl-2-oxobutanoic acid <=> L-Valine. L-Valine + 2-Oxoglutarate <=> 3-Methyl-2-oxobutanoic acid + L-Glutamate (R01214, EC 2.6.1.42). Catalysed by branched-chain amino acid aminotransferase: KG086_08835.
  2-Oxobutanoate <=> (S)-2-Aceto-2-hydroxybutanoate. Pyruvate + 2-Oxobutanoate <=> (S)-2-Aceto-2-hydroxybutanoate + CO2 (R08648, EC 2.2.1.6). Catalysed by acetolactate synthase I/II/III large subunit: alsS.
  (S)-3-Methyl-2-oxopentanoic acid <=> L-Isoleucine. L-Isoleucine + 2-Oxoglutarate <=> (S)-3-Methyl-2-oxopentanoic acid + L-Glutamate (R02199, EC 2.6.1.42). Catalysed by branched-chain amino acid aminotransferase: KG086_08835.
  5-Oxopentanoate <=> Glutarate. 5-Oxopentanoate + NAD+ + H2O <=> Glutarate + NADH + H+ (R02401, EC 1.2.1.20). Catalysed by succinate-semialdehyde dehydrogenase / glutarate-semialdehyde dehydrogenase: KG086_10050.
  L-2-Aminoadipate <=> 2-Oxoadipate. L-2-Aminoadipate + 2-Oxoglutarate <=> 2-Oxoadipate + L-Glutamate (R01939, EC 2.6.1.39). Catalysed by 2-aminoadipate transaminase: KG086_11950.
  L-Glutamate <=> L-Glutamyl-tRNA(Glu). tRNA(Glu) + L-Glutamate + ATP <=> L-Glutamyl-tRNA(Glu) + Diphosphate + AMP (R05578, EC 6.1.1.24). Catalysed by nondiscriminating glutamyl-tRNA synthetase: KG086_10265.
  Coproporphyrinogen III <=> Protoporphyrinogen IX. Coproporphyrinogen III + 2 S-Adenosyl-L-methionine <=> Protoporphyrinogen IX + 2 CO2 + 2 L-Methionine + 2 5'-Deoxyadenosine (R06895, EC 1.3.98.3). Catalysed by oxygen-independent coproporphyrinogen III oxidase: KG086_06835.
  Protoporphyrin <=> Heme. Protoporphyrin + Fe2+ <=> Heme + 2 H+ (R00310, EC 4.98.1.1). Catalysed by protoporphyrin/coproporphyrin ferrochelatase: hemH (KG086_08590).
  2-Phosphoglycolate <=> Glycolate. 2-Phosphoglycolate + H2O <=> Glycolate + Orthophosphate (R01334, EC 3.1.3.18). Catalysed by phosphoglycolate phosphatase: KG086_03025.
  Glycolate + Oxygen <=> Glyoxylate + Hydrogen peroxide (R00475, EC 1.1.3.15). Catalysed by glycolate dehydrogenase FAD-linked subunit: KG086_10260.
  Glyoxylate + L-Glutamate <=> 2-Oxoglutarate + Glycine. Glycine + 2-Oxoglutarate <=> Glyoxylate + L-Glutamate (R00372, EC 2.6.1.-). Catalysed by 2-aminoadipate transaminase: KG086_11950.
  Glyoxylate <=> Glycine. L-Alanine + Glyoxylate <=> Pyruvate + Glycine (R00369, EC 2.6.1.-). Catalysed by 2-aminoadipate transaminase: KG086_11950.
  Glycine <=> Ammonia. Glycine + Tetrahydrofolate + NAD+ <=> 5,10-Methylenetetrahydrofolate + Ammonia + CO2 + NADH + H+ (R01221, EC 1.4.1.27). Catalysed by dihydrolipoyl dehydrogenase: lpdA (KG086_05690).
  Uridine <=> alpha-D-Ribose 1-phosphate. Uridine + Orthophosphate <=> Uracil + alpha-D-Ribose 1-phosphate (R01876, EC 2.4.2.2). Catalysed by pyrimidine-nucleoside phosphorylase: KG086_09675.
  D-Ribulose 1-phosphate <=> Glycerone phosphate. D-Ribulose 1-phosphate <=> Glycerone phosphate + Glycolaldehyde (R12696, EC 4.1.2.17). Catalysed by L-fuculose-phosphate aldolase: KG086_12045, KG086_12170.
  Riboflavin <=> FMN. ATP + Riboflavin <=> ADP + FMN (R00549, EC 2.7.1.26). Catalysed by riboflavin kinase / FMN adenylyltransferase: ribF (KG086_06840).
  FMN <=> FAD. ATP + FMN <=> Diphosphate + FAD (R00161, EC 2.7.7.2). Catalysed by riboflavin kinase / FMN adenylyltransferase: ribF.
  Adenylyl-[sulfur-carrier protein] <=> Thiocarboxy-[sulfur-carrier protein]. [Enzyme]-S-sulfanylcysteine + Adenylyl-[sulfur-carrier protein] + Reduced acceptor <=> AMP + Thiocarboxy-[sulfur-carrier protein] + [Enzyme]-cysteine + Acceptor (R07461, EC 2.8.1.4). Catalysed by tRNA uracil 4-sulfurtransferase: thiI (KG086_05360).
  4-Amino-5-hydroxymethyl-2-methylpyrimidine diphosphate + 2-(2-Carboxy-4-methylthiazol-5-yl)ethyl phosphate <=> Thiamin monophosphate. 4-Amino-5-hydroxymethyl-2-methylpyrimidine diphosphate + 2-(2-Carboxy-4-methylthiazol-5-yl)ethyl phosphate <=> Thiamin monophosphate + Diphosphate + CO2 (R10712, EC 2.5.1.3). Catalysed by thiamine-phosphate pyrophosphorylase: KG086_01370.
  1,4-Dihydroxy-2-naphthoate + all-trans-Polyprenyl diphosphate <=> Demethylmenaquinol. all-trans-Polyprenyl diphosphate + 1,4-Dihydroxy-2-naphthoate <=> Demethylmenaquinol + Diphosphate + CO2 (R10757, EC 2.5.1.74). Catalysed by 1,4-dihydroxy-2-naphthoate polyprenyltransferase: KG086_09560.
  beta-D-Glucuronoside <=> D-Glucuronate. H2O + beta-D-Glucuronoside <=> D-Glucuronate + Alcohol (R01478, EC 3.2.1.31). Catalysed by beta-glucuronidase: uidA (KG086_00180).
  Xylitol <=> D-Xylulose. Xylitol + NAD+ <=> D-Xylulose + NADH + H+ (R01896, EC 1.1.1.14). Catalysed by L-iditol 2-dehydrogenase: KG086_12705.
  N-Succinyl-LL-2,6-diaminoheptanedioate <=> LL-2,6-Diaminoheptanedioate. N-Succinyl-LL-2,6-diaminoheptanedioate + H2O <=> Succinate + LL-2,6-Diaminoheptanedioate (R02734, EC 3.5.1.18). Catalysed by succinyl-diaminopimelate desuccinylase: KG086_05010, KG086_07915.
  Cob(II)yrinate a,c diamide <=> Adenosyl cobyrinate a,c diamide. 2 ATP + 2 Cob(II)yrinate a,c diamide + [Reduced NADPH---hemoprotein reductase] <=> 2 Triphosphate + 2 Adenosyl cobyrinate a,c diamide + [Oxidized NADPH---hemoprotein reductase] (R12184, EC 2.5.1.17). Catalysed by cob(I)alamin adenosyltransferase: KG086_10075.
  4-Methylbenzyl alcohol <=> p-Tolualdehyde. 4-Methylbenzyl alcohol + NAD+ <=> p-Tolualdehyde + NADH + H+ (R05282, EC 1.1.1.90). Catalysed by aryl-alcohol dehydrogenase: KG086_12230.
  2-Methylbenzyl alcohol <=> 2-Methylbenzaldehyde. 2-Methylbenzyl alcohol + NAD+ <=> 2-Methylbenzaldehyde + NADH + H+ (R05348, EC 1.1.1.90). Catalysed by aryl-alcohol dehydrogenase: KG086_12230.
  3-Methylbenzyl alcohol <=> 3-Methylbenzaldehyde. 3-Methylbenzyl alcohol + NAD+ <=> 3-Methylbenzaldehyde + NADH + H+ (R05347, EC 1.1.1.90). Catalysed by aryl-alcohol dehydrogenase: KG086_12230.
  (GlcA)2 (GlcNAc)1 (S)1 <=> (GlcA)1 (GlcNAc)1 (S)1. G13040 + H2O <=> G09660 + D-Glucuronate (R07818, EC 3.2.1.31). Catalysed by beta-glucuronidase: uidA.
  Coproporphyrin III <=> Fe-coproporphyrin III. Fe-coproporphyrin III + 2 H+ <=> Coproporphyrin III + Fe2+ (R11329, EC 4.99.1.9). Catalysed by protoporphyrin/coproporphyrin ferrochelatase: hemH.
  Nicotinate D-ribonucleotide <=> Deamino-NAD+. ATP + Nicotinate D-ribonucleotide <=> Diphosphate + Deamino-NAD+ (R03005, EC 2.7.7.18). Catalysed by nicotinate-nucleotide adenylyltransferase: KG086_07425.
  Deamino-NAD+ <=> NAD+. ATP + Deamino-NAD+ + Ammonia <=> AMP + Diphosphate + NAD+ (R00189, EC 6.3.1.5). Catalysed by NAD+ synthase: nadE (KG086_07970).
  2-Methylcitrate <=> (Z)-But-2-ene-1,2,3-tricarboxylate. 2-Methylcitrate <=> (Z)-But-2-ene-1,2,3-tricarboxylate + H2O (R04424, EC 4.2.1.79). Catalysed by 2-methylcitrate dehydratase: KG086_11785.
  L-Leucine <=> 4-Methyl-2-oxopentanoate. L-Leucine + 2-Oxoglutarate <=> 4-Methyl-2-oxopentanoate + L-Glutamate (R01090, EC 2.6.1.42). Catalysed by branched-chain amino acid aminotransferase: KG086_08835.
  Enzyme N6-(dihydrolipoyl)lysine <=> Enzyme N6-(lipoyl)lysine. Enzyme N6-(dihydrolipoyl)lysine + NAD+ <=> Enzyme N6-(lipoyl)lysine + NADH + H+ (R07618, EC 1.8.1.4). Catalysed by dihydrolipoyl dehydrogenase: lpdA.
  D-Fructose 6-phosphate <=> D-Mannose 6-phosphate. D-Mannose 6-phosphate <=> D-Fructose 6-phosphate (R00772, EC 5.3.1.8). Catalysed by mannose-6-phosphate isomerase: manA (KG086_01235).
  4-(Cytidine 5'-diphospho)-2-C-methyl-D-erythritol <=> 2-Phospho-4-(cytidine 5'-diphospho)-2-C-methyl-D-erythritol. 4-(Cytidine 5'-diphospho)-2-C-methyl-D-erythritol + ATP <=> 2-Phospho-4-(cytidine 5'-diphospho)-2-C-methyl-D-erythritol + ADP (R05634, EC 2.7.1.148). Catalysed by 4-diphosphocytidyl-2-C-methyl-D-erythritol kinase: KG086_11680.
  Anthraniloyl-CoA <=> 2-Methylquinolin-4-ol. Anthraniloyl-CoA + 2 Malonyl-CoA <=> 2-Methylquinolin-4-ol + 3 CO2 + 3 CoA (R12049, EC 2.3.1.-). Catalysed by acyl carrier protein: acpP (KG086_07075), KG086_09325.
  5,10-Methylenetetrahydrofolate <=> 5-Methyltetrahydrofolate. 5-Methyltetrahydrofolate + NAD+ <=> 5,10-Methylenetetrahydrofolate + NADH + H+ (R07168, EC 1.5.1.54). Catalysed by methylenetetrahydrofolate reductase (NADH): metF (KG086_02320).
  D-Galactonate <=> 2-Dehydro-3-deoxy-D-galactonate. D-Galactonate <=> 2-Dehydro-3-deoxy-D-galactonate + H2O (R03033, EC 4.2.1.6). Catalysed by galactonate dehydratase: dgoD (KG086_12095).
  Adenosine <=> Inosine. Adenosine + H2O <=> Inosine + Ammonia (R01560, EC 3.5.4.4). Catalysed by adenosine deaminase: KG086_09680.
  Inosine <=> Hypoxanthine. Inosine + Orthophosphate <=> Hypoxanthine + alpha-D-Ribose 1-phosphate (R01863, EC 2.4.2.1). Catalysed by purine-nucleoside phosphorylase: deoD.
  Thiamin monophosphate <=> Thiamine. Thiamin monophosphate + H2O <=> Thiamine + Orthophosphate (R02135, EC 3.1.3.100). Catalysed by ribosome biogenesis GTPase / thiamine phosphate phosphatase: rsgA (KG086_07115).
  Thiamine <=> Thiamin diphosphate. ATP + Thiamine <=> AMP + Thiamin diphosphate (R00619, EC 2.7.6.2). Catalysed by thiamine pyrophosphokinase: KG086_07105.
  (Gal)1 (GlcNAc)2 (S)1 <=> (Gal)1 (GlcNAc)1 (S)1. G13074 + H2O <=> G01391 + N-Acetyl-D-glucosamine (R07809, EC 3.2.1.52). Catalysed by hexosaminidase: KG086_01225.
  (Gal)1 (GlcNAc)2 (S)2 <=> (Gal)1 (GlcNAc)1 (S)1. G13073 + H2O <=> G01391 + N-Acetyl-D-glucosamine 6-sulfate (R07810, EC 3.2.1.52). Catalysed by hexosaminidase: KG086_01225.
  L-Tyrosine <=> 3-(4-Hydroxyphenyl)pyruvate. L-Tyrosine + 2-Oxoglutarate <=> 3-(4-Hydroxyphenyl)pyruvate + L-Glutamate (R00734, EC 2.6.1.9). Catalysed by histidinol-phosphate aminotransferase: hisC, KG086_06280.
  3-Oxopropanoate <=> Acetyl-CoA. 3-Oxopropanoate + CoA + NAD+ <=> Acetyl-CoA + CO2 + NADH + H+ (R00705, EC 1.2.1.18, 1.2.1.27). Catalysed by malonate-semialdehyde dehydrogenase (acetylating) / methylmalonate-semialdehyde dehydrogenase: KG086_01000.
  3-Oxopropanoate <=> Acetyl-CoA. 3-Oxopropanoate + CoA + NADP+ <=> Acetyl-CoA + CO2 + NADPH + H+ (R00706, EC 1.2.1.18). Catalysed by malonate-semialdehyde dehydrogenase (acetylating) / methylmalonate-semialdehyde dehydrogenase: KG086_01000.
  Ascorbate <=> L-Ascorbate 6-phosphate. Protein N(pi)-phospho-L-histidine + Ascorbate <=> Protein histidine + L-Ascorbate 6-phosphate (R07671, EC 2.7.1.194). Catalysed by ascorbate PTS system EIIA or EIIAB component: KG086_01660; ascorbate PTS system EIIB component: KG086_01490, KG086_01665; ascorbate PTS system EIIC component: KG086_01495, KG086_01670.
  D-Galacturonate <=> D-Tagaturonate (R01983, EC 5.3.1.12). Catalysed by glucuronate isomerase: uxaC.
  L-Serine <=> Pyruvate. L-Serine <=> Pyruvate + Ammonia (R00220, EC 4.3.1.17). Catalysed by L-serine dehydratase: sdaAB (KG086_05110), sdaAA (KG086_05115).
  L-Glutamate + L-Cysteine <=> gamma-L-Glutamyl-L-cysteine. ATP + L-Glutamate + L-Cysteine <=> ADP + Orthophosphate + gamma-L-Glutamyl-L-cysteine (R00894, EC 6.3.2.2). Catalysed by glutamate---cysteine ligase / glutathione synthase: KG086_05095.
  1D-myo-Inositol 3-phosphate <=> myo-Inositol. 1D-myo-Inositol 3-phosphate + H2O <=> myo-Inositol + Orthophosphate (R01187, EC 3.1.3.25). Catalysed by myo-inositol-1(or 4)-monophosphatase: KG086_05705.
  D-Ribulose 5-phosphate <=> D-Arabinose 5-phosphate. D-Arabinose 5-phosphate <=> D-Ribulose 5-phosphate (R01530, EC 5.3.1.13). Catalysed by arabinose-5-phosphate isomerase: KG086_01655.
  Dihydrolipoylprotein <=> Lipoylprotein. Dihydrolipoylprotein + NAD+ <=> Lipoylprotein + NADH + H+ (R03815, EC 1.8.1.4). Catalysed by dihydrolipoyl dehydrogenase: lpdA.
  1-Acyl-sn-glycerol 3-phosphate <=> Phosphatidate. Phosphatidate + CoA <=> 1-Acyl-sn-glycerol 3-phosphate + Acyl-CoA (R02241, EC 2.3.1.51). Catalysed by 1-acyl-sn-glycerol-3-phosphate acyltransferase: KG086_06940.

The pathway described above: Metabolic pathways - Lacticaseibacillus chiayiensis
KEGG pathway lchi01100
